SRR9219983.asm1 (Gibbons-Lab/2021_microbiome_course_data): Valine, leucine and isoleucine degradation
Organism: an organism or community that the file does not name
8 reactions and 8 genes.
The model file names no subsystems; reactions are grouped by the subsystem or pathway that their identifiers have in BiGG, VMH, KEGG or MetaCyc, so a group may be only a fragment of its pathway.

1. 2 Methylprop 2 enoyl CoA  2 Methylbut 2 enoyl CoA (ECOAH9ir), EC 4.2.1.17
   Trans-2-Methylbut-2-enoyl-CoA + H2O → (S)-3-Hydroxy-2-methylbutyryl-CoA  (cytosol)
   Genes: k141_196_25
   Rhea 31119, 31120; KEGG R04204; MetaNetX MNXR97894

2. 3 hydroxyacyl CoA dehydrogenase  2 Methylacetoacetyl CoA (HACD9), EC 1.1.1.178, 1.1.1.35
   (S)-3-Hydroxy-2-methylbutyryl-CoA + NAD+ ⇌ 2-Methyl-3-acetoacetyl-CoA + H+ + NADH  (cytosol)
   Genes: k141_115_29 or k141_222_17
   Rhea 13281, 13282; KEGG R04203; MetaNetX MNXR100550

3. 2-Methylacetyl-CoA thiolase (MACCOAT), EC 2.3.1.16, 2.3.1.9
   2-Methyl-3-acetoacetyl-CoA + CoA → Acetyl-CoA + Propanoyl-CoA  (cytosol)
   Genes: k141_41_39
   Rhea 30719, 30720; KEGG R00927; MetaNetX MNXR95195

4. Methylcrotonoyl-CoA carboxylase (MCCC), EC 6.4.1.4
   3-Methylbut-2-enoyl-CoA + ATP + Bicarbonate → 3-Methylglutaconyl-CoA + ADP + H+ + Phosphate  (cytosol)
   Genes: k141_115_25 or k141_39_48
   KEGG R04138; MetaNetX MNXR101411

5. Methylglutaconyl-CoA hydratase (MGCH), EC 4.2.1.18
   3-Methylglutaconyl-CoA + H2O ⇌ Hydroxymethylglutaryl CoA  (cytosol)
   MetaNetX MNXR101513

6. 2-oxoisovalerate dehydrogenase (acylating; 4-methyl-2-oxopentaoate) (OIVD1r), EC 1.2.1.25
   4-Methyl-2-oxopentanoate + CoA + NAD+ ⇌ CO2 + Isovaleryl-CoA + NADH  (cytosol)
   Genes: k141_116_35 or k141_80_18
   Rhea 25177, 25178; KEGG R01651; MetaNetX MNXR102172

7. 2-oxoisovalerate dehydrogenase (acylating; 3-methyl-2-oxobutanoate) (OIVD2), EC 1.2.1.25
   3-Methyl-2-oxobutanoate + CoA + NAD+ → CO2 + Isobutyryl-CoA + NADH  (cytosol)
   Genes: k141_116_35 or k141_80_18
   Rhea 13997, 13998; KEGG R01210; MetaNetX MNXR102173

8. 2-oxoisovalerate dehydrogenase (acylating; 3-methyl-2-oxopentanoate) (OIVD3), EC 1.2.1.25
   (S)-3-Methyl-2-oxopentanoate + CoA + NAD+ → 2-Methylbutanoyl-CoA + CO2 + NADH  (cytosol)
   Genes: k141_116_35 or k141_80_18
   Rhea 30907, 30908; MetaNetX MNXR102174